Taurine and hypotaurine metabolism in Escherichia coli KTE123
Subsystem of AGORA2 Escherichia coli KTE123, a genome-scale metabolic model of Escherichia coli KTE123, version 2.01. It holds 3 reactions and 9 genes.

reaction | equation | compartment | EC | gene rule | PMID
LCYSTCBOXL: 3-Sulfoalanine Carboxy-Lyase | L-cysteate(1-) + H+ => CO2 + Taurine | cytosol | 4.1.1.15, 4.1.1.29 | A1YA_RS14880 or WP_000978670.1 or WP_001295380.1 or WP_000671170.1 | -
TAUAT: L-arginine:taurine amidinotransferase | L-arginine + Taurine <=> Ornithine + Taurocyamine | cytosol | - | A1YA_RS16260 or A1YA_RS09310 or A1YA_RS01180 or A1YA_RS13330 | -
r0381: Hypotaurine:NAD+ Oxidoreductase | H2O + Hypotaurine + NAD+ <=> H+ + NADH + Taurine | cytosol | - | WP_000160799.1 | -

Genes: A1YA_RS14880, WP_000978670.1, WP_001295380.1, WP_000671170.1, A1YA_RS16260, A1YA_RS09310, A1YA_RS01180, A1YA_RS13330, WP_000160799.1